Pentose phosphate pathway in an organism or community that the file does not name
Subsystem of Psychrobacter_sp_S18_bc14_testmultiplegenomes (TheMEMOLab/SalmonMicrobialGenomeAtlas_SMGA), a genome-scale metabolic model of an organism or community that the file does not name. It holds 7 reactions and 6 genes.
The model file names no subsystems; reactions are grouped by the subsystem or pathway that their identifiers have in BiGG, VMH, KEGG or MetaCyc, so a group may be only a fragment of its pathway.

reaction | equation | compartment | EC | gene rule | PMID
R_rxn00772: ATP D ribose 5 phosphotransferase | ATP + D-Ribose => H+ + ADP + Alpha-D-Ribose 5-phosphate | cytosol | 2.7.1.15 | Psychrobacter_sp._S18_bc14__testmultiplegenomes.RAST.CDS.1928 | -
R_rxn00770: ATP D ribose 5 phosphate diphosphotransferase | ATP + Alpha-D-Ribose 5-phosphate <=> H+ + AMP + 5-Phospho-alpha-D-ribose 1-diphosphate | cytosol | 2.7.6.1 | Psychrobacter_sp._S18_bc14__testmultiplegenomes.RAST.CDS.2635 | -
R_rxn00777: D ribose 5 phosphate aldose ketose isomerase | Alpha-D-Ribose 5-phosphate <=> D-Ribulose 5-phosphate | cytosol | 5.3.1.6 | Psychrobacter_sp._S18_bc14__testmultiplegenomes.RAST.CDS.450 | -
R_rxn01116: D Ribulose 5 phosphate 3 epimerase | D-Ribulose 5-phosphate <=> D-Xylulose 5-phosphate | cytosol | 5.1.3.1 | Psychrobacter_sp._S18_bc14__testmultiplegenomes.RAST.CDS.1646 | -
R_rxn01200: Sedoheptulose 7 phosphate D glyceraldehyde 3 phosphate glycolaldehyde transferase | Glyceraldehyde 3-phosphate + Sedoheptulose 7-phosphate <=> Alpha-D-Ribose 5-phosphate + D-Xylulose 5-phosphate | cytosol | 2.2.1.1 | Psychrobacter_sp._S18_bc14__testmultiplegenomes.RAST.CDS.1441 | -
R_rxn01333: sedoheptulose 7 phosphate D glyceraldehyde 3 phosphate glyceronetransferase | Glyceraldehyde 3-phosphate + Sedoheptulose 7-phosphate <=> D-Fructose 6-phosphate + D-Erythrose 4-phosphate | cytosol | 2.2.1.2 | Psychrobacter_sp._S18_bc14__testmultiplegenomes.RAST.CDS.750 | -
R_rxn01987: R02750 | H+ + ADP + 2-Deoxy-D-ribose 5-phosphate <=> ATP + Deoxyribose | cytosol | 2.7.1.15 | Psychrobacter_sp._S18_bc14__testmultiplegenomes.RAST.CDS.1928 | -

Genes: Psychrobacter_sp._S18_bc14__testmultiplegenomes.RAST.CDS.2635, Psychrobacter_sp._S18_bc14__testmultiplegenomes.RAST.CDS.1928, Psychrobacter_sp._S18_bc14__testmultiplegenomes.RAST.CDS.450, Psychrobacter_sp._S18_bc14__testmultiplegenomes.RAST.CDS.1646, Psychrobacter_sp._S18_bc14__testmultiplegenomes.RAST.CDS.1441, Psychrobacter_sp._S18_bc14__testmultiplegenomes.RAST.CDS.750